One subsystem of Coproplasma_avistercoris_corn_gapFilled_adapted (ParkinsonLab/Chicken_microbiome), a genome-scale metabolic model of an organism or community that the file does not name: 8 reactions and 3 genes.

1. Isocitrate:NADP+ oxidoreductase (decarboxylating), EC 1.1.1.42
   NADP + Isocitrate -> CO2 + NADPH + 2-Oxoglutarate  (cytosol)
   Genes: k141_612_10367_11494

2. acetyl-CoA:oxaloacetate C-acetyltransferase (thioester-hydrolysing), EC 2.3.3.3, 2.3.3.16, 2.3.3.1, 4.1.3.7
   H2O + Acetyl-CoA + Oxaloacetate -> H+ + CoA + Citrate  (cytosol)
   Genes: k141_340_1482_118 or k141_366_25_1197

3. Isocitrate:NADP+ oxidoreductase (decarboxylating), EC 1.1.1.42
   NADP + Isocitrate <-> H+ + NADPH + Oxalosuccinate  (cytosol)
   Genes: k141_612_10367_11494

4. oxalosuccinate carboxy-lyase (2-oxoglutarate-forming), EC 1.1.1.42
   H+ + Oxalosuccinate -> CO2 + 2-Oxoglutarate  (cytosol)
   Genes: k141_612_10367_11494

5. Isocitrate:NADP+ oxidoreductase, EC 1.1.1.42
   NADP + D-threo-Isocitric acid <-> H+ + NADPH + Oxalosuccinate  (cytosol)
   Genes: k141_612_10367_11494

6. Isocitrate:NADP+ oxidoreductase, EC 1.1.1.42
   NADP + D-erythro-Isocitric acid <-> H+ + NADPH + Oxalosuccinate  (cytosol)
   Genes: k141_612_10367_11494

7. Isocitrate:NADP+ oxidoreductase (decarboxylating), EC 1.1.1.42
   NADP + D-threo-Isocitric acid -> CO2 + NADPH + 2-Oxoglutarate  (cytosol)
   Genes: k141_612_10367_11494

8. Isocitrate:NADP+ oxidoreductase (decarboxylating), EC 1.1.1.42
   NADP + D-erythro-Isocitric acid -> CO2 + NADPH + 2-Oxoglutarate  (cytosol)
   Genes: k141_612_10367_11494

Subsystem: partial TCA cycle (obligate autotrophs)